AGORA2 Escherichia coli 180200: Glycine, serine, alanine, and threonine metabolism
Organism: Escherichia coli 180200
24 reactions and 43 genes.

1. Aminoacetone:Oxygen Oxidoreductase (Deaminating) (Flavin-Containing) (AACTOOR), EC 1.4.3.21, 1.4.3.4, 1.4.3.6
   ammonioacetone + H2O + O2 → Hydrogen peroxide + methylglyoxal + Ammonium  (cytosol)
   Genes: EC180200_RS09410

2. O3-acetyl-L-serine:pyrazole 1-(2-amino-2-carboxyethyl)transferase (ALSPT)
   O-Acetyl-L-serine + Pyrazole ⇌ Acetate + beta-Pyrazol-1-ylalanine + H+  (cytosol)
   Genes: WP_001390145.1

3. aspartate kinase, irreversible (ASPKi)
   L-aspartate + ATP → 4-Phospho-L-aspartate + ADP  (cytosol)
   Genes: 1116104.3.4422.peg or 1116104.3.4497.peg or 1116104.3.4934.peg

4. aspartate-semialdehyde dehydrogenase (ASAD), EC 1.2.1.11
   L-Aspartate 4-semialdehyde + NADP+ + phosphate ⇌ 4-Phospho-L-aspartate + H+ + NADPH  (cytosol)
   Genes: 1116104.3.2689_2.peg or 1116104.3.3861_2.peg

5. choline dehydrogenase (CHOLD), EC 1.1.1.-, 1.1.1.1
   Choline + NAD+ → betaine aldehyde + H+ + NADH  (cytosol)
   Genes: (EC180200_RS03390 or WP_001159109.1) or (WP_001349988.1 or EC180200_RS08725 or EC180200_RS03485 or EC180200_RS21265 or EC180200_RS24960 or EC180200_RS20775 or WP_000737340.1)

6. betaine-aldehyde dehydrogenase (BETALDHx), EC 1.2.1.8
   betaine aldehyde + H2O + NAD+ → glycine betaine + 2 H+ + NADH  (cytosol)
   Genes: EC180200_RS03395

7. betaine-aldehyde dehydrogenase (BETALDHy), EC 1.2.1.8
   betaine aldehyde + H2O + NADP+ → glycine betaine + 2 H+ + NADPH  (cytosol)
   Genes: EC180200_RS03395

8. homoserine dehydrogenase (NADH) (HSDx), EC 1.1.1.3
   L-homoserine + NAD+ ⇌ L-Aspartate 4-semialdehyde + H+ + NADH  (cytosol)
   Genes: 1116104.3.4422_1.peg or 1116104.3.4934_1.peg

9. homoserine dehydrogenase (NADPH) (HSDy), EC 1.1.1.3
   L-homoserine + NADP+ ⇌ L-Aspartate 4-semialdehyde + H+ + NADPH  (cytosol)
   Genes: 1116104.3.4422.peg or 1116104.3.4934.peg

10. homoserine kinase (HSK), EC 2.7.1.39
   ATP + L-homoserine → ADP + H+ + O-phosphonato-L-homoserine(2-)  (cytosol)
   Genes: 1116104.3.4935_6.peg

11. Threonine Synthase (THRS), EC 4.2.3.1
   H2O + O-phosphonato-L-homoserine(2-) → phosphate + L-threonine  (cytosol)
   Genes: 1116104.3.4936.peg

12. Threonine aldolase (THRAi)
   L-threonine → Acetaldehyde + Glycine  (cytosol)
   Genes: 1116104.3.1178.peg

13. glycine-cleavage complex (GCCa), EC 1.4.4.2
   Glycine + H+ + Lipoylprotein → S-Aminomethyldihydrolipoylprotein + CO2  (cytosol)
   Genes: EC180200_RS17175

14. glycine cleavage complex (GCCb), EC 2.1.2.10
   S-Aminomethyldihydrolipoylprotein + 5,6,7,8-Tetrahydrofolate → Dihydrolipolprotein + 5,10-Methylenetetrahydrofolate + Ammonium  (cytosol)
   Genes: (EC180200_RS17185 and EC180200_RS17180) or (WP_001028614.1 or WP_000173474.1 or EC180200_RS15115)

15. glycine-cleavage complex (GCCc), EC 1.8.1.4
   Dihydrolipolprotein + NAD+ → H+ + Lipoylprotein + NADH  (cytosol)
   Genes: EC180200_RS02480 or (EC180200_RS17180 and EC180200_RS17175) or (unknown gene and EC180200_RS17180 and unknown gene)

16. Glycine Hydroxymethyltransferase, Reversible (GHMT2r), EC 2.1.2.1
   L-serine + 5,6,7,8-Tetrahydrofolate ⇌ Glycine + H2O + 5,10-Methylenetetrahydrofolate  (cytosol)
   Genes: 1116104.3.2927.peg

17. glycine C-acetyltransferase (GLYAT), EC 2.3.1.29
   Acetyl-CoA + Glycine ⇌ L-2-amino-3-oxobutanoic acid + CoA  (cytosol)
   Genes: 1116104.3.3453_5.peg or 1116104.3.4086_4.peg

18. L-threonine dehydrogenase (THRD), EC 1.1.1.103
   NAD+ + L-threonine → L-2-amino-3-oxobutanoic acid + H+ + NADH  (cytosol)
   Genes: 1116104.3.4085.peg

19. L-Threonine Deaminase (THRD_L), EC 4.3.1.19
   L-threonine → 2-Oxobutanoate + Ammonium  (cytosol)
   Genes: 1116104.3.3595_2.peg or 1116104.3.4236_3.peg

20. O-carbamoyl-L-serine ammonia-lyase (decarboxylating; pyruvate-forming) (OCSERAL)
   H2O + H+ + O-Carbamoyl-L-serine ⇌ CO2 + 2 Ammonium + Pyruvate  (cytosol)
   Genes: WP_001388499.1 or WP_000626410.1

21. 3-Phospho-D-glycerateNAD+ 2-oxidoreductase (PGCDr), EC 1.1.1.95
   3-Phospho-D-glycerate + NAD+ ⇌ 3-phosphonatooxypyruvate(3-) + H+ + NADH  (cytosol)
   Genes: 1116104.3.3279.peg or 1116104.3.69.peg

22. Phosphoserine Transaminase (PSERT), EC 2.6.1.52
   3-phosphonatooxypyruvate(3-) + L-glutamate → 2-Oxoglutarate + O-Phospho-L-serine  (cytosol)
   Genes: 1116104.3.1256_2.peg

23. Phosphoserine Phosphatase (L-Serine) (PSP_L), EC 3.1.3.3
   H2O + O-Phospho-L-serine → phosphate + L-serine  (cytosol)
   Genes: 1116104.3.4917_4.peg

24. d_Serine deaminase (SERD_D), EC 4.3.1.18
   D-serine → Ammonium + Pyruvate  (cytosol)
   Genes: WP_000426433.1 or EC180200_RS14515